A KEGG organism pathway
Organism: Dellaglioa kimchii (Prokaryotes > Bacteria > Bacilli > Dellaglioa)
The steps and any description are KEGG's general ones. This genome's genes are matched to them by orthology.
Only part of this genome's gene assignments is listed here. (part 2 of 2)

[Further reactions]
N6-(1,2-Dicarboxyethyl)-AMP <=> AMP. N6-(1,2-Dicarboxyethyl)-AMP <=> Fumarate + AMP (R01083, EC 4.3.2.2). Catalysed by adenylosuccinate lyase: purB.
Xanthosine 5'-phosphate <=> GMP. ATP + Xanthosine 5'-phosphate + Ammonia <=> AMP + Diphosphate + GMP (R01230, EC 6.3.5.2). Catalysed by GMP synthase (glutamine-hydrolysing): guaA (ACE83Q_05010).
Xanthosine 5'-phosphate <=> GMP. ATP + Xanthosine 5'-phosphate + L-Glutamine + H2O <=> AMP + Diphosphate + GMP + L-Glutamate (R01231, EC 6.3.5.2). Catalysed by GMP synthase (glutamine-hydrolysing): guaA.
UMP <=> UDP. ATP + UMP <=> ADP + UDP (R00158, EC 2.7.4.22). Catalysed by uridylate kinase: pyrH (ACE83Q_01880).
(S)-1-Pyrroline-5-carboxylate <=> L-Proline. L-Proline + NADP+ <=> (S)-1-Pyrroline-5-carboxylate + NADPH + H+ (R01251, EC 1.5.1.2). Catalysed by pyrroline-5-carboxylate reductase: proC (ACE83Q_04635).
UDP-alpha-D-galactose <=> UDP-glucose. UDP-glucose <=> UDP-alpha-D-galactose (R00291, EC 5.1.3.2). Catalysed by UDP-glucose 4-epimerase: galE (ACE83Q_04305).
(S)-1-Pyrroline-5-carboxylate <=> L-Proline. L-Proline + NAD+ <=> (S)-1-Pyrroline-5-carboxylate + NADH + H+ (R01248, EC 1.5.1.2). Catalysed by pyrroline-5-carboxylate reductase: proC.
gamma-L-Glutamyl-L-cysteine <=> Glutathione. ATP + gamma-L-Glutamyl-L-cysteine + Glycine <=> ADP + Orthophosphate + Glutathione (R00497, EC 6.3.2.3). Catalysed by glutamate---cysteine ligase / glutathione synthase: gshAB.
UDP-N-acetyl-alpha-D-glucosamine <=> UDP-N-acetyl-D-mannosamine (R00420, EC 5.1.3.14). Catalysed by UDP-N-acetylglucosamine 2-epimerase (non-hydrolysing): wecB (ACE83Q_00040).
CoA <=> Acyl-carrier protein. CoA + Apo-[acyl-carrier protein] <=> Adenosine 3',5'-bisphosphate + Acyl-carrier protein (R01625, EC 2.7.8.7). Catalysed by holo-[acyl-carrier protein] synthase: acpS (ACE83Q_04780).
Propanoyl-CoA <=> Propanoyl phosphate. Propanoyl-CoA + Orthophosphate <=> Propanoyl phosphate + CoA (R00921, EC 2.3.1.8). Catalysed by phosphate acetyltransferase: pta.
L-Glutamate <=> L-Glutamine. L-Glutamine + H2O <=> L-Glutamate + Ammonia (R00256, EC 3.5.1.2, 6.3.5.5). Catalysed by carbamoyl-phosphate synthase large subunit: carB; phosphoribosylformylglycinamidine synthase subunit PurQ / glutaminase: purQ.
L-Glutamate <=> D-Glutamate (R00260, EC 5.1.1.3). Catalysed by glutamate racemase: racE (ACE83Q_03780).
(S)-Lactate <=> (R)-Lactate (R01450, EC 5.1.2.1). Catalysed by lactate racemase: larA (ACE83Q_05365).
D-Alanine <=> O-D-Alanyl-poly(ribitol phosphate). ATP + D-Alanine + Poly(ribitol phosphate) <=> AMP + Diphosphate + O-D-Alanyl-poly(ribitol phosphate) (R02718, EC 6.1.1.13). Catalysed by D-alanine--poly(phosphoribitol) ligase subunit 2: dltC (ACE83Q_00950).
D-Glutamate <=> D-Glutamine. D-Glutamine + H2O <=> D-Glutamate + Ammonia (R01579, EC 3.5.1.2). Catalysed by phosphoribosylformylglycinamidine synthase subunit PurQ / glutaminase: purQ.
(S)-Malate <=> (S)-Lactate. (S)-Malate <=> (S)-Lactate + CO2 (R11074, EC 4.1.1.101). Catalysed by malolactic enzyme: ACE83Q_07365.
GTP <=> Guanosine 3'-diphosphate 5'-triphosphate. ATP + GTP <=> AMP + Guanosine 3'-diphosphate 5'-triphosphate (R00429, EC 2.7.6.5). Catalysed by GTP diphosphokinase / guanosine-3',5'-bis(diphosphate) 3'-diphosphatase: ACE83Q_02025.
Guanosine 3',5'-bis(diphosphate) <=> GDP. Guanosine 3',5'-bis(diphosphate) + H2O <=> GDP + Diphosphate (R00336, EC 3.1.7.2). Catalysed by GTP diphosphokinase / guanosine-3',5'-bis(diphosphate) 3'-diphosphatase: ACE83Q_02025.
Guanine <=> GMP. GMP + Diphosphate <=> Guanine + 5-Phospho-alpha-D-ribose 1-diphosphate (R01229, EC 2.4.2.8). Catalysed by hypoxanthine phosphoribosyltransferase: hpt (ACE83Q_04710).
Xanthine <=> Xanthosine 5'-phosphate. Xanthosine 5'-phosphate + Diphosphate <=> Xanthine + 5-Phospho-alpha-D-ribose 1-diphosphate (R02142, EC 2.4.2.8). Catalysed by hypoxanthine phosphoribosyltransferase: hpt.
GTP <=> dGTP. GTP + Formate <=> dGTP + CO2 + H2O (R11633, EC 1.1.98.6). Catalysed by ribonucleoside-triphosphate reductase (formate): nrdD (ACE83Q_04070).
Tetrahydrofolate <=> 10-Formyltetrahydrofolate. L-Methionyl-tRNA + 10-Formyltetrahydrofolate <=> Tetrahydrofolate + N-Formylmethionyl-tRNA (R03940, EC 2.1.2.9). Catalysed by methionyl-tRNA formyltransferase: fmt (ACE83Q_02790).
Tetrahydrofolate <=> 5,10-Methenyltetrahydrofolate. 5'-Phosphoribosylglycinamide + 5,10-Methenyltetrahydrofolate + H2O <=> 5'-Phosphoribosyl-N-formylglycinamide + Tetrahydrofolate (R04326, EC 2.1.2.2). Catalysed by phosphoribosylglycinamide formyltransferase 1: purN.
ATP <=> dATP. ATP + Formate <=> dATP + CO2 + H2O (R11634, EC 1.1.98.6). Catalysed by ribonucleoside-triphosphate reductase (formate): nrdD.
Hypoxanthine <=> Adenine. Adenine + H2O <=> Hypoxanthine + Ammonia (R01244, EC 3.5.4.2). Catalysed by adenine deaminase: ACE83Q_05590.
IMP <=> Hypoxanthine. IMP + Diphosphate <=> Hypoxanthine + 5-Phospho-alpha-D-ribose 1-diphosphate (R01132, EC 2.4.2.8). Catalysed by hypoxanthine phosphoribosyltransferase: hpt.
IMP <=> GMP. IMP + Ammonia + NADP+ <=> GMP + NADPH + H+ (R01134, EC 1.7.1.7). Catalysed by GMP reductase: guaC (ACE83Q_03960).
Dimethylallyl diphosphate <=> tRNA containing 6-isopentenyladenosine. Dimethylallyl diphosphate + tRNA adenine <=> Diphosphate + tRNA containing 6-isopentenyladenosine (R01122, EC 2.5.1.75). Catalysed by tRNA dimethylallyltransferase: miaA (ACE83Q_03020).
alpha-D-Glucose <=> D-Fructose (R00878, EC 5.3.1.5). Catalysed by xylose isomerase: xylA (ACE83Q_05610).
D-Fructose <=> D-Fructose 6-phosphate. ATP + D-Fructose <=> ADP + D-Fructose 6-phosphate (R00760, EC 2.7.1.4). Catalysed by fructokinase: scrK (ACE83Q_05730).
D-Fructose 1-phosphate <=> Glycerone phosphate. D-Fructose 1-phosphate <=> Glycerone phosphate + D-Glyceraldehyde (R02568, EC 4.1.2.13). Catalysed by fructose-bisphosphate aldolase, class II: fba.
D-Fructose 1-phosphate <=> D-Fructose 1,6-bisphosphate. ATP + D-Fructose 1-phosphate <=> ADP + D-Fructose 1,6-bisphosphate (R13203, EC 2.7.1.56). Catalysed by 1-phosphofructokinase: pfkB (ACE83Q_01745).
Uridine <=> Uracil. Uridine + H2O <=> Uracil + D-Ribose (R01080, EC 3.2.2.3, 3.2.2.8). Catalysed by pyrimidine-specific ribonucleoside hydrolase: rihA (ACE83Q_05970).
Uracil <=> Cytosine. Cytosine + H2O <=> Uracil + Ammonia (R00974, EC 3.5.4.1). Catalysed by cytosine/creatinine deaminase: codA (ACE83Q_05715).
Cytidine <=> Cytosine. Cytidine + H2O <=> Cytosine + D-Ribose (R02137, EC 3.2.2.8). Catalysed by pyrimidine-specific ribonucleoside hydrolase: rihA.
CMP <=> Cytidine. ATP + Cytidine <=> ADP + CMP (R00513, EC 2.7.1.48). Catalysed by uridine kinase: udk (ACE83Q_00045).
CMP <=> Cytidine. UTP + Cytidine <=> UDP + CMP (R00516). Catalysed by uridine kinase: udk.
CMP <=> Cytidine. GTP + Cytidine <=> GDP + CMP (R00517, EC 2.7.1.48). Catalysed by uridine kinase: udk.
CMP <=> Cytidine. dATP + Cytidine <=> dADP + CMP (R01548). Catalysed by uridine kinase: udk.
CMP <=> Cytidine. dGTP + Cytidine <=> dGDP + CMP (R02091). Catalysed by uridine kinase: udk.
CMP <=> Cytidine. dCTP + Cytidine <=> dCDP + CMP (R02371). Catalysed by uridine kinase: udk.
CMP <=> Cytidine. dUTP + Cytidine <=> dUDP + CMP (R02372). Catalysed by uridine kinase: udk.
CDP <=> CMP. ATP + CMP <=> ADP + CDP (R00512, EC 2.7.4.25). Catalysed by CMP/dCMP kinase: cmk (ACE83Q_02210).
dUDP <=> dUMP. ATP + dUMP <=> ADP + dUDP (R02098, EC 2.7.4.9). Catalysed by dTMP kinase: tmk.
dUTP <=> UTP. UTP + Formate <=> dUTP + CO2 + H2O (R11635, EC 1.1.98.6). Catalysed by ribonucleoside-triphosphate reductase (formate): nrdD.
CTP <=> dCTP. CTP + Formate <=> dCTP + CO2 + H2O (R11636, EC 1.1.98.6). Catalysed by ribonucleoside-triphosphate reductase (formate): nrdD.
L-Serine <=> 5,10-Methylenetetrahydromethanopterin. L-Serine + 5,6,7,8-Tetrahydromethanopterin <=> 5,10-Methylenetetrahydromethanopterin + Glycine + H2O (R09099, EC 2.1.2.1). Catalysed by glycine hydroxymethyltransferase: glyA.
Hydroxyproline <=> L-1-Pyrroline-3-hydroxy-5-carboxylate. Hydroxyproline + NAD+ <=> L-1-Pyrroline-3-hydroxy-5-carboxylate + NADH + H+ (R03291, EC 1.5.1.2). Catalysed by pyrroline-5-carboxylate reductase: proC.
Hydroxyproline <=> L-1-Pyrroline-3-hydroxy-5-carboxylate. Hydroxyproline + NADP+ <=> L-1-Pyrroline-3-hydroxy-5-carboxylate + NADPH + H+ (R03293, EC 1.5.1.2). Catalysed by pyrroline-5-carboxylate reductase: proC.
UMP <=> Uracil. UMP + Diphosphate <=> Uracil + 5-Phospho-alpha-D-ribose 1-diphosphate (R00966, EC 2.4.2.9). Catalysed by uracil phosphoribosyltransferase: upp (ACE83Q_01105); pyrimidine operon attenuation protein / uracil phosphoribosyltransferase: pyrR (ACE83Q_02435).
UMP <=> Uridine. UTP + Uridine <=> UDP + UMP (R00967). Catalysed by uridine kinase: udk.
UMP <=> Uridine. GTP + Uridine <=> GDP + UMP (R00968, EC 2.7.1.48). Catalysed by uridine kinase: udk.
UMP <=> Uridine. ITP + Uridine <=> IDP + UMP (R00970). Catalysed by uridine kinase: udk.
UMP <=> Uridine. dGTP + Uridine <=> dGDP + UMP (R01880). Catalysed by uridine kinase: udk.
UMP <=> Uridine. dTTP + Uridine <=> dTDP + UMP (R02097). Catalysed by uridine kinase: udk.
UMP <=> Uridine. dCTP + Uridine <=> dCDP + UMP (R02327). Catalysed by uridine kinase: udk.
UMP <=> Uridine. dUTP + Uridine <=> dUDP + UMP (R02332). Catalysed by uridine kinase: udk.
Thiamin diphosphate <=> Thiamin monophosphate. Thiamin diphosphate + H2O <=> Thiamin monophosphate + Orthophosphate (R00615, EC 3.6.1.-). Catalysed by ribosome biogenesis GTPase / thiamine phosphate phosphatase: rsgA.
meso-2,6-Diaminoheptanedioate <=> UDP-N-acetylmuramoyl-L-alanyl-gamma-D-glutamyl-meso-2,6-diaminopimelate. ATP + UDP-N-acetylmuramoyl-L-alanyl-D-glutamate + meso-2,6-Diaminoheptanedioate <=> ADP + Orthophosphate + UDP-N-acetylmuramoyl-L-alanyl-gamma-D-glutamyl-meso-2,6-diaminopimelate (R02788, EC 6.3.2.13). Catalysed by UDP-N-acetylmuramoyl-L-alanyl-D-glutamate--2,6-diaminopimelate ligase: ACE83Q_01460.
UDP-N-acetylmuramoyl-L-alanyl-gamma-D-glutamyl-meso-2,6-diaminopimelate <=> UDP-N-acetylmuramoyl-L-alanyl-D-glutamyl-6-carboxy-L-lysyl-D-alanyl-D-alanine. ATP + UDP-N-acetylmuramoyl-L-alanyl-gamma-D-glutamyl-meso-2,6-diaminopimelate + D-Alanyl-D-alanine <=> ADP + Orthophosphate + UDP-N-acetylmuramoyl-L-alanyl-D-glutamyl-6-carboxy-L-lysyl-D-alanyl-D-alanine (R04617, EC 6.3.2.10). Catalysed by UDP-N-acetylmuramoyl-tripeptide--D-alanyl-D-alanine ligase: murF (ACE83Q_04790).
UDP-N-acetylmuramoyl-L-alanyl-D-glutamyl-6-carboxy-L-lysyl-D-alanyl-D-alanine <=> Undecaprenyl-diphospho-N-acetylmuramoyl-L-alanyl-D-glutamyl-meso-2,6-diaminopimeloyl-D-alanyl-D-alanine. UDP-N-acetylmuramoyl-L-alanyl-D-glutamyl-6-carboxy-L-lysyl-D-alanyl-D-alanine + di-trans,poly-cis-Undecaprenyl phosphate <=> UMP + Undecaprenyl-diphospho-N-acetylmuramoyl-L-alanyl-D-glutamyl-meso-2,6-diaminopimeloyl-D-alanyl-D-alanine (R05630, EC 2.7.8.13). Catalysed by phospho-N-acetylmuramoyl-pentapeptide-transferase: mraY (ACE83Q_01465).
Undecaprenyl-diphospho-N-acetylmuramoyl-L-alanyl-D-glutamyl-meso-2,6-diaminopimeloyl-D-alanyl-D-alanine <=> Undecaprenyl-diphospho-N-acetylmuramoyl-(N-acetylglucosamine)-L-alanyl-D-glutamyl-meso-2,6-diaminopimeloyl-D-alanyl-D-alanine. Undecaprenyl-diphospho-N-acetylmuramoyl-L-alanyl-D-glutamyl-meso-2,6-diaminopimeloyl-D-alanyl-D-alanine + UDP-N-acetyl-alpha-D-glucosamine <=> Undecaprenyl-diphospho-N-acetylmuramoyl-(N-acetylglucosamine)-L-alanyl-D-glutamyl-meso-2,6-diaminopimeloyl-D-alanyl-D-alanine + UDP (R05032, EC 2.4.1.227). Catalysed by UDP-N-acetylglucosamine--N-acetylmuramyl-(pentapeptide) pyrophosphoryl-undecaprenol N-acetylglucosamine transferase: murG (ACE83Q_01475).
L-Arabinose <=> L-Ribulose (R01761, EC 5.3.1.4). Catalysed by L-arabinose isomerase: araA (ACE83Q_05685).
3-Hydroxyanthranilate <=> Cinnavalininate. 2 3-Hydroxyanthranilate + 4 Oxygen <=> Cinnavalininate + 2 Superoxide + 2 Hydrogen peroxide + 2 H+ (R02670, EC 1.11.1.6). Catalysed by catalase: ACE83Q_05830.
dCDP <=> dCMP. ATP + dCMP <=> ADP + dCDP (R01665, EC 2.7.4.25). Catalysed by CMP/dCMP kinase: cmk.
L-Alanine <=> D-Alanine (R00401, EC 5.1.1.1). Catalysed by alanine racemase: alr (ACE83Q_04775).
L-Citrulline <=> L-Arginine. L-Arginine + H2O <=> L-Citrulline + Ammonia (R00552, EC 3.5.3.6). Catalysed by arginine deiminase: arcA (ACE83Q_06260).
D-Gluconic acid <=> 6-Phospho-D-gluconate. ATP + D-Gluconic acid <=> ADP + 6-Phospho-D-gluconate (R01737, EC 2.7.1.12). Catalysed by gluconokinase: gntK (ACE83Q_01990).
D-Tagatose 6-phosphate <=> D-Tagatose 1,6-bisphosphate. D-Tagatose 6-phosphate + ATP <=> D-Tagatose 1,6-bisphosphate + ADP (R03236, EC 2.7.1.11). Catalysed by 6-phosphofructokinase 1: pfkA.
D-Tagatose 6-phosphate <=> D-Tagatose 1,6-bisphosphate. CTP + D-Tagatose 6-phosphate <=> CDP + D-Tagatose 1,6-bisphosphate (R03237, EC 2.7.1.11). Catalysed by 6-phosphofructokinase 1: pfkA.
D-Tagatose 6-phosphate <=> D-Tagatose 1,6-bisphosphate. UTP + D-Tagatose 6-phosphate <=> UDP + D-Tagatose 1,6-bisphosphate (R03238, EC 2.7.1.11). Catalysed by 6-phosphofructokinase 1: pfkA.
D-Tagatose 6-phosphate <=> D-Tagatose 1,6-bisphosphate. ITP + D-Tagatose 6-phosphate <=> IDP + D-Tagatose 1,6-bisphosphate (R03239, EC 2.7.1.11). Catalysed by 6-phosphofructokinase 1: pfkA.
Creatinine <=> N-Methylhydantoin. Creatinine + H2O <=> N-Methylhydantoin + Ammonia (R02922, EC 3.5.4.21). Catalysed by cytosine/creatinine deaminase: codA.
D-Galactose <=> D-Tagatose (R13545, EC 5.3.1.4). Catalysed by L-arabinose isomerase: araA.
sn-Glycerol 3-phosphate <=> Glycerone phosphate. sn-Glycerol 3-phosphate + Oxygen <=> Glycerone phosphate + Hydrogen peroxide (R00846, EC 1.1.3.21). Catalysed by alpha-glycerophosphate oxidase: glpO (ACE83Q_05665).
sn-Glycerol 3-phosphate <=> Glycerol. ATP + Glycerol <=> ADP + sn-Glycerol 3-phosphate (R00847, EC 2.7.1.30). Catalysed by glycerol kinase: glpK (ACE83Q_05670).
N-Acetyl-D-glucosamine 6-phosphate <=> D-Glucosamine 6-phosphate. N-Acetyl-D-glucosamine 6-phosphate + H2O <=> D-Glucosamine 6-phosphate + Acetate (R02059, EC 3.5.1.25). Catalysed by N-acetylglucosamine-6-phosphate deacetylase: nagA (ACE83Q_04630).
N-Acetyl-D-glucosamine 6-phosphate <=> N-Acetylmuramic acid 6-phosphate. (R)-Lactate + N-Acetyl-D-glucosamine 6-phosphate <=> N-Acetylmuramic acid 6-phosphate + H2O (R08555, EC 4.2.1.126). Catalysed by N-acetylmuramic acid 6-phosphate etherase: murQ (ACE83Q_03390).
CDP-diacylglycerol <=> Phosphatidylglycerophosphate. CDP-diacylglycerol + sn-Glycerol 3-phosphate <=> CMP + Phosphatidylglycerophosphate (R01801, EC 2.7.8.5). Catalysed by CDP-diacylglycerol---glycerol-3-phosphate 3-phosphatidyltransferase: pgsA (ACE83Q_03910).
Cardiolipin <=> Phosphatidylglycerol. 2 Phosphatidylglycerol <=> Cardiolipin + Glycerol (R07390, EC 2.7.8.-). Catalysed by cardiolipin synthase A/B: cls (ACE83Q_01405).
L-Asparagine <=> L-Aspartate. ATP + L-Aspartate + L-Glutamine + H2O <=> AMP + Diphosphate + L-Asparagine + L-Glutamate (R00578, EC 6.3.5.4). Catalysed by asparagine synthase (glutamine-hydrolysing): asnB (ACE83Q_01425).
D-Ribose <=> D-Ribose 5-phosphate. ATP + D-Ribose <=> ADP + D-Ribose 5-phosphate (R01051, EC 2.7.1.15). Catalysed by ribokinase: rbsK (ACE83Q_05845).
5-Methylcytosine <=> Thymine. 5-Methylcytosine + H2O <=> Thymine + Ammonia (R01411, EC 3.5.4.1). Catalysed by cytosine/creatinine deaminase: codA.
D-Xylose <=> D-Xylulose (R01432, EC 5.3.1.5). Catalysed by xylose isomerase: xylA.
2-Deoxy-D-ribose 5-phosphate <=> Deoxyribose. 2-Deoxy-D-ribose 5-phosphate + ADP <=> Deoxyribose + ATP (R02750, EC 2.7.1.15). Catalysed by ribokinase: rbsK.
UDP-N-acetylmuramoyl-L-alanine <=> UDP-N-acetylmuramoyl-L-alanyl-D-glutamate. ATP + UDP-N-acetylmuramoyl-L-alanine + D-Glutamate <=> ADP + Orthophosphate + UDP-N-acetylmuramoyl-L-alanyl-D-glutamate (R02783, EC 6.3.2.9). Catalysed by UDP-N-acetylmuramoylalanine--D-glutamate ligase: murD (ACE83Q_01470).
UDP-N-acetylmuramoyl-L-alanyl-gamma-D-glutamyl-L-lysine <=> UDPMurNAc(oyl-L-Ala-D-gamma-Glu-L-Lys-D-Ala-D-Ala). ATP + UDP-N-acetylmuramoyl-L-alanyl-gamma-D-glutamyl-L-lysine + D-Alanyl-D-alanine <=> ADP + Orthophosphate + UDPMurNAc(oyl-L-Ala-D-gamma-Glu-L-Lys-D-Ala-D-Ala) (R04573, EC 6.3.2.10). Catalysed by UDP-N-acetylmuramoyl-tripeptide--D-alanyl-D-alanine ligase: murF.
UDPMurNAc(oyl-L-Ala-D-gamma-Glu-L-Lys-D-Ala-D-Ala) <=> MurAc(oyl-L-Ala-D-gamma-Glu-L-Lys-D-Ala-D-Ala)-diphospho-undecaprenol. UDPMurNAc(oyl-L-Ala-D-gamma-Glu-L-Lys-D-Ala-D-Ala) + di-trans,poly-cis-Undecaprenyl phosphate <=> UMP + MurAc(oyl-L-Ala-D-gamma-Glu-L-Lys-D-Ala-D-Ala)-diphospho-undecaprenol (R05629, EC 2.7.8.13). Catalysed by phospho-N-acetylmuramoyl-pentapeptide-transferase: mraY.
MurAc(oyl-L-Ala-D-gamma-Glu-L-Lys-D-Ala-D-Ala)-diphospho-undecaprenol <=> Undecaprenyl-diphospho-N-acetylmuramoyl-(N-acetylglucosamine)-L-alanyl-gamma-D-glutamyl-L-lysyl-D-alanyl-D-alanine. MurAc(oyl-L-Ala-D-gamma-Glu-L-Lys-D-Ala-D-Ala)-diphospho-undecaprenol + UDP-N-acetyl-alpha-D-glucosamine <=> Undecaprenyl-diphospho-N-acetylmuramoyl-(N-acetylglucosamine)-L-alanyl-gamma-D-glutamyl-L-lysyl-D-alanyl-D-alanine + UDP (R05662, EC 2.4.1.227). Catalysed by UDP-N-acetylglucosamine--N-acetylmuramyl-(pentapeptide) pyrophosphoryl-undecaprenol N-acetylglucosamine transferase: murG.
Pantetheine <=> Pantetheine 4'-phosphate. ATP + Pantetheine <=> ADP + Pantetheine 4'-phosphate (R02971, EC 2.7.1.33). Catalysed by type I pantothenate kinase: coaA.
UDP-N-acetylmuramoyl-L-alanine <=> UDP-N-acetylmuramate. ATP + UDP-N-acetylmuramate + L-Alanine <=> ADP + Orthophosphate + UDP-N-acetylmuramoyl-L-alanine (R03193, EC 6.3.2.8). Catalysed by UDP-N-acetylmuramate--alanine ligase: murC (ACE83Q_03275).
Carbamate <=> Carbamoyl phosphate. ATP + Carbamate <=> ADP + Carbamoyl phosphate (R01395, EC 6.3.5.5). Catalysed by carbamoyl-phosphate synthase large subunit: carB.
Glutaminyl-tRNA <=> L-Glutamyl-tRNA(Gln). Glutaminyl-tRNA + L-Glutamate + Orthophosphate + ADP <=> L-Glutamyl-tRNA(Gln) + L-Glutamine + ATP + H2O (R03905, EC 6.3.5.7). Catalysed by aspartyl-tRNA(Asn)/glutamyl-tRNA(Gln) amidotransferase subunit A: gatA (ACE83Q_07430); aspartyl-tRNA(Asn)/glutamyl-tRNA(Gln) amidotransferase subunit B: gatB (ACE83Q_07435); aspartyl-tRNA(Asn)/glutamyl-tRNA(Gln) amidotransferase subunit C: gatC (ACE83Q_07425).
L-Glutamyl-tRNA(Gln) <=> L-Glutamate. ATP + L-Glutamate + tRNA(Gln) <=> AMP + Diphosphate + L-Glutamyl-tRNA(Gln) (R03651, EC 6.1.1.24). Catalysed by nondiscriminating glutamyl-tRNA synthetase: gltX.
Acyl-[acyl-carrier protein] <=> Acyl phosphate. Acyl-[acyl-carrier protein] + Orthophosphate <=> Acyl phosphate + Acyl-carrier protein (R12240, EC 2.3.1.274). Catalysed by phosphate acyltransferase: plsX (ACE83Q_02735).

[Other genes on the map]
atpB (ACE83Q_01110): F-type H+-transporting ATPase subunit a [K02108]
atpF (ACE83Q_01120): F-type H+-transporting ATPase subunit b [K02109]
atpE (ACE83Q_01115): F-type H+-transporting ATPase subunit c [K02110]
atpA (ACE83Q_01130): F-type H+/Na+-transporting ATPase subunit alpha [K02111; EC 7.1.2.2, 7.2.2.1]
atpD (ACE83Q_01140): F-type H+/Na+-transporting ATPase subunit beta [K02112; EC 7.1.2.2, 7.2.2.1]
atpH (ACE83Q_01125): F-type H+-transporting ATPase subunit delta [K02113]

This pathway is Metabolic pathways - Dellaglioa kimchii.
KEGG pathway dki01100

[Modules complete in this genome]
De novo purine biosynthesis, PRPP + glutamine => IMP (M00048)
Formaldehyde assimilation, ribulose monophosphate pathway (M00345)
Coenzyme A biosynthesis, pantothenate => CoA (M00120)
UDP-Glc biosynthesis, Glc => UDP-Glc (M00549)
Galactose degradation, Leloir pathway, galactose => alpha-D-glucose-1P (M00632)
F-type ATPase, prokaryotes and chloroplasts (M00157)
Phosphate acetyltransferase-acetate kinase pathway, acetyl-CoA => acetate (M00579)
Pentose phosphate pathway, archaea, fructose-6P => ribose-5P (M00580)
UDP-GlcNAc biosynthesis, prokaryotes, Fru-6P => UDP-GlcNAc (M00909)
Thiamine salvage pathway, HMP/HET => TMP (M00899)
UDP-MurNAc biosynthesis, Fru-6P => UDP-MurNAc (M00995)
UDP-Galf biosynthesis, UDP-Glc => UDP-Galf (M01004)
